Alanine and Aspartate Metabolism in an organism or community that the file does not name
Subsystem of iIA409_Ca_W_Cu (mkulyashov/20ZR_CS_GSM_model_mSystems), a genome-scale metabolic model of an organism or community that the file does not name. It holds 3 reactions and 4 genes.
The model file names no subsystems; reactions are grouped by the subsystem or pathway that their identifiers have in BiGG, VMH, KEGG or MetaCyc, so a group may be only a fragment of its pathway.

- L-alanine <=> D-alanine in the cytosol. alanine racemase (EC 5.1.1.1), encoded by MEALZ_2436.
- ATP + 2 D-alanine => H+ + ADP + phosphate + D-alanyl-D-alanine in the cytosol. d-alanine--d-alanine ligase, encoded by MEALZ_3598.
- ATP + ammonia + L-aspartate => AMP + diphosphate + L-asparagine in the cytosol. asparagine synthetase (EC 6.3.1.1, 6.3.5.4), encoded by MEALZ_1901 or MEALZ_2686.